AGORA2 Staphylococcus aureus subsp aureus LGA251: Pyrimidine synthesis
Organism: Staphylococcus aureus subsp aureus LGA251
23 reactions and 14 genes.

- 2 ATP + L-glutamine + H2O + Bicarbonate -> 2 ADP + Carbamoyl phosphate + L-glutamate + 2 H+ + phosphate in the cytosol. Carbamoyl-Phosphate Synthase (Glutamine-Hydrolysing) (EC 6.3.5.5), encoded by 985006.4.1120_4.peg or 985006.4.1121_1.peg.
- L-aspartate + Carbamoyl phosphate -> N-Carbamoyl-L-aspartate + H+ + phosphate in the cytosol. aspartate carbamoyltransferase (EC 2.1.3.2), encoded by 985006.4.1118_5.peg.
- (S)-dihydroorotate + H2O <-> N-Carbamoyl-L-aspartate + H+ in the cytosol. Dihydroorotase (EC 3.5.2.3), encoded by 985006.4.1119_6.peg.
- ATP + L-glutamine + H2O + UTP -> ADP + CTP + L-glutamate + 2 H+ + phosphate in the cytosol. CTP Synthase (Glutamine) (EC 6.3.4.2), encoded by 985006.4.1946_19.peg.
- (S)-dihydroorotate + Ubiquinone-8 -> Orotate + Ubiquinol-8 in the cytosol. dihydoorotic acid dehydrogenase (quinone8) (EC 1.3.5.2), encoded by 985006.4.2384_7.peg.
- Orotate + 5-Phospho-alpha-D-ribose 1-diphosphate -> Orotidine 5-phosphate + Diphosphate in the cytosol. Orotidine-5-phosphate pyrophosphate phosphoribosyltransferase (EC 2.4.2.10), encoded by 985006.4.1123_13.peg.
- H+ + Orotidine 5-phosphate -> CO2 + UMP in the cytosol. Orotidine-5-Phosphate Decarboxylase (EC 4.1.1.23), encoded by 985006.4.1122_14.peg.
- (S)-dihydroorotate + Menaquinone 8 -> Menaquinol 8 + Orotate in the cytosol. dihydroorotic acid (menaquinone-8) (EC 1.3.5.2), encoded by 985006.4.2384_7.peg.
- ATP + Uridine -> ADP + H+ + UMP in the cytosol. Uridine Kinase (ATP:Uridine) (EC 2.7.1.213, 2.7.1.48), encoded by SARLGA251_RS08155.
- Cytidine + dCTP -> CMP + dCDP + H+ in the cytosol. cytidine kinase (dCTP:Cytidine) (EC 2.7.1.48), encoded by SARLGA251_RS08155.
- Cytidine + dUTP -> CMP + dUDP + H+ in the cytosol. cytidine kinase (dUTP:Cytidine) (EC 2.7.1.48), encoded by SARLGA251_RS08155.
- Cytidine + dATP -> CMP + dADP + H+ in the cytosol. cytidine kinase (dATP:Cytidine) (EC 2.7.1.48), encoded by SARLGA251_RS08155.
- Cytidine + dGTP -> CMP + dGDP + H+ in the cytosol. cytidine kinase (dGTP:Cytidine) (EC 2.7.1.48), encoded by SARLGA251_RS08155.
- Cytidine + dTTP -> CMP + dTDP + H+ in the cytosol. cytidine kinase (dTTP:Cytidine) (EC 2.7.1.48), encoded by SARLGA251_RS08155.
- GTP + Uridine -> GDP + H+ + UMP in the cytosol. uridine kinase (GTP:Uridine) (EC 2.7.1.48), encoded by SARLGA251_RS08155.
- ITP(3-) + Uridine -> H+ + IDP(3-) + UMP in the cytosol. uridine kinase (ITP:Uridine) (EC 2.7.1.48), encoded by SARLGA251_RS08155.
- Uridine + UTP -> H+ + UDP + UMP in the cytosol. uridine kinase (UTP:Uridine) (EC 2.7.1.48), encoded by SARLGA251_RS08155.
- dCTP + Uridine -> dCDP + H+ + UMP in the cytosol. uridine kinase (dCTP:Uridine) (EC 2.7.1.48), encoded by SARLGA251_RS08155.
- dUTP + Uridine -> dUDP + H+ + UMP in the cytosol. uridine kinase (dUTP:Uridine) (EC 2.7.1.48), encoded by SARLGA251_RS08155.
- dATP + Uridine -> dADP + H+ + UMP in the cytosol. uridine kinase (dATP:Uridine) (EC 2.7.1.48), encoded by SARLGA251_RS08155.
- dGTP + Uridine -> dGDP + H+ + UMP in the cytosol. uridine kinase (dGTP:Uridine) (EC 2.7.1.48), encoded by SARLGA251_RS08155.
- dTTP + Uridine -> dTDP + H+ + UMP in the cytosol. uridine kinase (dTTP:Uridine) (EC 2.7.1.48), encoded by SARLGA251_RS08155.
- alpha-D-Ribose 5-phosphate + uracil <-> H2O + Pseudouridine 5-phosphate in the cytosol. yUMP synthetase (EC 4.2.1.70), encoded by (SARLGA251_RS06375 and SARLGA251_RS11110) or (unknown gene and SARLGA251_RS07560 and SARLGA251_RS08875 and unknown gene and SARLGA251_RS05990 and unknown gene).